KBase model GCF_001267925.1: Pentose and glucuronate interconversions
Organism: Herbaspirillum hiltneri N3
12 reactions and 16 genes.
The model file names no subsystems; reactions are grouped by the subsystem or pathway that their identifiers have in BiGG, VMH, KEGG or MetaCyc, so a group may be only a fragment of its pathway.

1. D-arabinitol:NAD 4-oxidoreductase, EC 1.1.1.11
   NAD + D-Lyxitol ⇌ NADH + H+ + D-Lyxulose  (cytosol)
   Genes: F506_RS01060

2. Xylitol:NAD+ 2-oxidoreductase (D-xylulose-forming), EC 1.1.1.9
   NAD + Xylitol ⇌ NADH + H+ + D-Lyxulose  (cytosol)
   Genes: F506_RS22345 and F506_RS15915

3. ATP:D-xylulose 5-phosphotransferase, EC 2.7.1.17
   ATP + D-Lyxulose ⇌ ADP + H+ + D-Xylulose5-phosphate  (cytosol)
   Genes: F506_RS15930 and F506_RS22340 and F506_RS01065

4. D-xylose:NAD+ 1-oxidoreductase, EC 1.1.1.121, 1.1.1.175
   NAD + Xylose ⇌ NADH + H+ + D-Xylonolactone  (cytosol)
   Genes: F506_RS05375

5. D-Xylonolactone lactonohydrolase, EC 3.1.1.68
   H2O + D-Xylonolactone → H+ + D-Xylonate  (cytosol)
   Genes: F506_RS05370

6. D-Xylonate hydro-lyase, EC 4.2.1.82
   D-Xylonate → H2O + 2-Dehydro-3-deoxy-D-xylonate  (cytosol)
   Genes: F506_RS05365

7. UTP:alpha-D-glucose-1-phosphate uridylyltransferase, EC 2.7.7.9
   UTP + Glucose-1-phosphate ⇌ PPi + UDP-glucose  (cytosol)
   Genes: F506_RS11615 and F506_RS15595

8. D-Galacturonate aldose-ketose-isomerase, EC 5.3.1.12
   D-Galacturonate ⇌ D-Tagaturonate  (cytosol)
   Genes: F506_RS14385

9. D-Altronate:NAD+ 3-oxidoreductase, EC 1.1.1.58
   NAD + D-Altronate ⇌ NADH + H+ + D-Tagaturonate  (cytosol)
   Genes: F506_RS17965

10. 2,5-dioxopentanoate:NADP+ 5-oxidoreductase, EC 1.2.1.26, 1.2.1.3
   H2O + NADP + 2,5-Dioxopentanoate → NADPH + 2-Oxoglutarate + 2 H+  (cytosol)
   Genes: F506_RS18510 or F506_RS21475

11. D-Mannonate:NAD+ 5-oxidoreductase, EC 1.1.1.57
   NAD + D-Mannonate ⇌ NADH + H+ + D-Fructuronate  (cytosol)
   Genes: F506_RS14410

12. D-glucuronate aldose-ketose-isomerase, EC 5.3.1.12
   Glucuronate ⇌ D-Fructuronate  (cytosol)
   Genes: F506_RS14385